Valine, leucine, and isoleucine metabolism in an organism or community that the file does not name
Subsystem of GCF_964250005.1 (pascalaldo/bigg_models_data), a genome-scale metabolic model of an organism or community that the file does not name. It holds 17 reactions and 15 genes.
The model file names no subsystems; reactions are grouped by the subsystem or pathway that their identifiers have in BiGG, VMH, KEGG or MetaCyc, so a group may be only a fragment of its pathway.

1. Dihydroxy-acid dehydratase (2,3-dihydroxy-3-methylbutanoate) (DHAD1), EC 4.2.1.9
   (R)-2,3-Dihydroxy-3-methylbutanoate -> 3-Methyl-2-oxobutanoate + H2O  (cytosol)
   Genes: CLOINNGCF_964250005_11650
   Rhea 24809, 24810; KEGG R04441; MetaNetX MNXR97358

2. 2-isopropylmalate synthase (IPPS), EC 2.3.3.13
   3-Methyl-2-oxobutanoate + Acetyl-CoA + H2O -> 3-Carboxy-3-hydroxy-4-methylpentanoate + CoA + H+  (cytosol)
   Genes: CLOINNGCF_964250005_20530
   Rhea 21524, 21525; KEGG R01213; MetaNetX MNXR100879

3. 2-isopropylmalate hydratase (IPPMIb), EC 4.2.1.33
   2-Isopropylmaleate + H2O <-> 3-Carboxy-3-hydroxy-4-methylpentanoate  (cytosol)
   Genes: CLOINNGCF_964250005_20520 and CLOINNGCF_964250005_20525
   Rhea 16293, 16294; KEGG R03968; MetaNetX MNXR100826

4. Valine transaminase (VALTA), EC 2.6.1.42, 2.6.1.6
   2-Oxoglutarate + L-Valine <-> 3-Methyl-2-oxobutanoate + L-Glutamate  (cytosol)
   Genes: CLOINNGCF_964250005_06505
   Rhea 24813, 24814; KEGG R01214; MetaNetX MNXR96230

5. Valine-pyruvate aminotransferase (VPAMTr), EC 2.6.1.66
   3-Methyl-2-oxobutanoate + L-Alanine <-> Pyruvate + L-Valine  (cytosol)
   Genes: CLOINNGCF_964250005_11710
   Rhea 22912, 22913; KEGG R01215; MetaNetX MNXR105217

6. 2-aceto-2-hydroxybutanoate synthase (ACHBS), EC 2.2.1.6
   2-Oxobutanoate + H+ + Pyruvate -> (S)-2-Aceto-2-hydroxybutanoate + CO2  (cytosol)
   Genes: CLOINNGCF_964250005_11635 or CLOINNGCF_964250005_13225 or CLOINNGCF_964250005_13230 or (CLOINNGCF_964250005_11635 and CLOINNGCF_964250005_13225) or (CLOINNGCF_964250005_13225 and CLOINNGCF_964250005_13230)
   Rhea 27654, 27655; KEGG R08648; MetaNetX MNXR95260

7. Ketol-acid reductoisomerase (2-Acetolactate) (KARA2), EC 1.1.1.86
   (S)-2-Aceto-2-hydroxybutanoate + H+ + NADPH <-> (R)-2,3-Dihydroxy-3-methylpentanoate + NADP+  (cytosol)
   Genes: CLOINNGCF_964250005_11645
   Rhea 13493, 13494; MetaNetX MNXR100902

8. Dihydroxy-acid dehydratase (2,3-dihydroxy-3-methylpentanoate) (DHAD2), EC 4.2.1.9
   (R)-2,3-Dihydroxy-3-methylpentanoate -> (S)-3-Methyl-2-oxopentanoate + H2O  (cytosol)
   Genes: CLOINNGCF_964250005_11650
   Rhea 27694, 27695; KEGG R05070; MetaNetX MNXR97359

9. Isoleucine transaminase (ILETA), EC 2.6.1.42
   2-Oxoglutarate + L-Isoleucine <-> (S)-3-Methyl-2-oxopentanoate + L-Glutamate  (cytosol)
   Genes: CLOINNGCF_964250005_06505
   Rhea 24801, 24802; KEGG R02199; MetaNetX MNXR96228

10. Leucine transaminase (LEUTA), EC 2.6.1.42, 2.6.1.6, 2.6.1.67
   2-Oxoglutarate + L-Leucine <-> 4-Methyl-2-oxopentanoate + L-Glutamate  (cytosol)
   Genes: CLOINNGCF_964250005_06505
   Rhea 18321, 18322; KEGG R01090; MetaNetX MNXR96229

11. Acetolactate synthase (ACLS), EC 2.2.1.6
   H+ + 2 Pyruvate -> (S)-2-Acetolactate + CO2  (cytosol)
   Genes: CLOINNGCF_964250005_11635 or CLOINNGCF_964250005_13225 or CLOINNGCF_964250005_13230 or (CLOINNGCF_964250005_13225 and CLOINNGCF_964250005_13230)
   Rhea 25249, 25250; KEGG R00226; MetaNetX MNXR95271

12. Ketol-acid reductoisomerase (2,3-dihydroxy-3-methylbutanoate) (KARA1), EC 1.1.1.383, 1.1.1.86
   (R)-2,3-Dihydroxy-3-methylbutanoate + NADP+ <-> (S)-2-Acetolactate + H+ + NADPH  (cytosol)
   Genes: CLOINNGCF_964250005_11645
   Rhea 22068, 22069; KEGG R04439; MetaNetX MNXR97523

13. 3-isopropylmalate dehydrogenase (IPMD), EC 1.1.1.85
   3-Carboxy-2-hydroxy-4-methylpentanoate + NAD+ -> 3-Carboxy-4-methyl-2-oxopentanoate + H+ + NADH  (cytosol)
   Genes: CLOINNGCF_964250005_14550 or CLOINNGCF_964250005_20515
   Rhea 10892, 10893; KEGG R04426; MetaNetX MNXR100878

14. 2-Oxo-4-methyl-3-carboxypentanoate decarboxylation (OMCDC), EC 1.1.1.85
   3-Carboxy-4-methyl-2-oxopentanoate + H+ -> 4-Methyl-2-oxopentanoate + CO2  (cytosol)
   Genes: CLOINNGCF_964250005_14550 or CLOINNGCF_964250005_20515 (can also be spontaneous)
   Rhea 25078, 25079; KEGG R01652; MetaNetX MNXR102180

15. 3-isopropylmalate dehydratase (IPPMIa), EC 4.2.1.33
   3-Carboxy-2-hydroxy-4-methylpentanoate <-> 2-Isopropylmaleate + H2O  (cytosol)
   Genes: CLOINNGCF_964250005_20520 and CLOINNGCF_964250005_20525
   Rhea 10676, 10677; KEGG R04001; MetaNetX MNXR100827

16. MB2CFO
   FAD + 2-methylbutanoyl-CoA -> Trans-2-Methylbut-2-enoyl-CoA + FADH2 + 4 H+  (cytosol)
   Genes: CLOINNGCF_964250005_09310

17. L-threonine deaminase (THRD_L), EC 4.3.1.19
   L-Threonine -> 2-Oxobutanoate + Ammonium  (cytosol)
   Genes: CLOINNGCF_964250005_11630 or CLOINNGCF_964250005_13860
   Rhea 22108, 22109; KEGG R00996; MetaNetX MNXR104714

Genes: CLOINNGCF_964250005_11635, CLOINNGCF_964250005_13225, CLOINNGCF_964250005_13230, CLOINNGCF_964250005_11650, CLOINNGCF_964250005_06505, CLOINNGCF_964250005_14550, CLOINNGCF_964250005_20515, CLOINNGCF_964250005_20520, CLOINNGCF_964250005_20525, CLOINNGCF_964250005_20530, CLOINNGCF_964250005_11645, CLOINNGCF_964250005_09310, CLOINNGCF_964250005_11630, CLOINNGCF_964250005_13860, CLOINNGCF_964250005_11710